# De Novo Triacylglycerol Biosynthesis TG(22:0/22:4(7Z,10Z,13Z,16Z)/20:4(5Z,8Z,11Z,14Z)) (PW135949)

Organism: Mus musculus
Category: Metabolic
Propagated by homology from PW020783

## Summary
A triglyceride (TG, triacylglycerol, TAG, or triacylglyceride) is an ester derived from glycerol and three fatty acids. Triglycerides are the main constituents of body fat in humans and other animals, as well as vegetable fat. They are also present in the blood to enable the bidirectional transference of adipose fat and blood glucose from the liver, and are a major component of human skin oils. (Wikipedia) De novo biosynthesis of triglycerides is also known as the phosphatidic acid pathway, and it is mainly associated with the liver and adipose tissue. All membrane-localized enzymes are coloured dark green in the image. First, dihydroxyacetone phosphate (or glycerone phosphate) from glycolysis is used by the cytosolic enzyme glycerol-3-phosphate dehydrogenase [NAD(+)] to synthesize sn-glycerol 3-phosphate. Second, the mitochondrial outer membrane enzyme glycerol-3-phosphate acyltransferase esterifies an acyl-group to the sn-1 position of sn-glycerol 3-phosphate to form 1-acyl-sn-glycerol 3-phosphate (lysophosphatidic acid or LPA). The next three steps are localized to the endoplasmic reticulum membrane. The enzyme 1-acyl-sn-glycerol-3-phosphate acyltransferase converts LPA into phosphatidic acid (1,2-diacyl-sn-glycerol 3-phosphate) by esterifying an acyl-group to the sn-2 position of the glycerol backbone. Next, magnesium-dependent phosphatidate phosphatase catalyzes the conversion of phosphatidic acid into diacylglycerol. Last, the enzyme diacylglycerol O-acyltransferase synthesizes triacylglycerol from diacylglycerol and a fatty acyl-CoA.

## Reactions among these elements
1. Dihydroxyacetone phosphate + NADH => Glycerol 3-phosphate + NAD; catalysed by Glycerol-3-phosphate dehydrogenase [NAD(+)], cytoplasmic (Gpd1)
2. Docosanoyl-CoA + Glycerol 3-phosphate => Coenzyme A + LysoPA(22:0/0:0); catalysed by Glycerol-3-phosphate acyltransferase (Gpam)
3. LysoPA(22:0/0:0) + Adrenoyl-CoA => Coenzyme A + PA(22:0/22:4(7Z,10Z,13Z,16Z)); catalysed by 1-Acyl-sn-glycerol-3-phosphate acyltransferase (Agpat2)
4. PA(22:0/22:4(7Z,10Z,13Z,16Z)) + Water => DG(22:0/22:4(7Z,10Z,13Z,16Z)/0:0) + Phosphate; catalysed by Phosphatidate phosphatase (Lpin1)
5. DG(22:0/22:4(7Z,10Z,13Z,16Z)/0:0) + Arachidonyl-CoA => TG(22:0/22:4(7Z,10Z,13Z,16Z)/20:4(5Z,8Z,11Z,14Z)) + Coenzyme A; catalysed by Diacylglycerol O-acyltransferase

## Proteins
Glycerol-3-phosphate dehydrogenase [NAD(+)], cytoplasmic (Gpd1, P13707)

## Metabolites
Adrenoyl-CoA; Arachidonyl-CoA; Coenzyme A; DG(22:0/22:4(7Z,10Z,13Z,16Z)/0:0); Dihydroxyacetone phosphate; Docosanoyl-CoA; Glycerol 3-phosphate; Hydrogen Ion; LysoPA(22:0/0:0); NAD; NADH; PA(22:0/22:4(7Z,10Z,13Z,16Z)); Phosphate; TG(22:0/22:4(7Z,10Z,13Z,16Z)/20:4(5Z,8Z,11Z,14Z)); Water